Valine, leucine and isoleucine degradation in an organism or community that the file does not name
Subsystem of NL_bin_34_pep (JianfengLiu1/Biohydrogen_GEMs_iMeta), a genome-scale metabolic model of an organism or community that the file does not name. It holds 7 reactions and 4 genes.
The model file names no subsystems; reactions are grouped by the subsystem or pathway that their identifiers have in BiGG, VMH, KEGG or MetaCyc, so a group may be only a fragment of its pathway.

- Trans-2-Methylbut-2-enoyl-CoA + H2O => (S)-3-Hydroxy-2-methylbutyryl-CoA in the cytosol. 2 Methylprop 2 enoyl CoA  2 Methylbut 2 enoyl CoA (EC 4.2.1.17), no gene assigned.
- (S)-3-Hydroxy-2-methylbutyryl-CoA + Nicotinamide adenine dinucleotide <=> 2-Methyl-3-acetoacetyl-CoA + H+ + Nicotinamide adenine dinucleotide - reduced in the cytosol. 3 hydroxyacyl CoA dehydrogenase  2 Methylacetoacetyl CoA (EC 1.1.1.178, 1.1.1.35), encoded by NL_bin_34_GM000047.
- 2-Methyl-3-acetoacetyl-CoA + Coenzyme A => Acetyl-CoA + Propanoyl-CoA in the cytosol. 2-Methylacetyl-CoA thiolase (EC 2.3.1.16, 2.3.1.9), no gene assigned.
- 4-Methyl-2-oxopentanoate + Coenzyme A + Nicotinamide adenine dinucleotide <=> CO2 + Isovaleryl-CoA + Nicotinamide adenine dinucleotide - reduced in the cytosol. 2-oxoisovalerate dehydrogenase (acylating; 4-methyl-2-oxopentaoate) (EC 1.2.1.25), encoded by NL_bin_34_GM002188 or (NL_bin_34_GM002134 and NL_bin_34_GM002188) or (NL_bin_34_GM001478 and NL_bin_34_GM002134 and NL_bin_34_GM002188).
- 3-Methyl-2-oxobutanoate + Coenzyme A + Nicotinamide adenine dinucleotide => CO2 + Isobutyryl-CoA + Nicotinamide adenine dinucleotide - reduced in the cytosol. 2-oxoisovalerate dehydrogenase (acylating; 3-methyl-2-oxobutanoate) (EC 1.2.1.25), encoded by NL_bin_34_GM002188 or (NL_bin_34_GM002134 and NL_bin_34_GM002188) or (NL_bin_34_GM001478 and NL_bin_34_GM002134 and NL_bin_34_GM002188).
- Flavin adenine dinucleotide oxidized + Isobutyryl-CoA <=> 2-Methylprop-2-enoyl-CoA + Flavin adenine dinucleotide reduced in the cytosol. R02661, no gene assigned.
- (S)-3-Methyl-2-oxopentanoate + Coenzyme A + Nicotinamide adenine dinucleotide => 2-Methylbutanoyl-CoA + CO2 + Nicotinamide adenine dinucleotide - reduced in the cytosol. 2-oxoisovalerate dehydrogenase (acylating; 3-methyl-2-oxopentanoate) (EC 1.2.1.25), encoded by NL_bin_34_GM002188 or (NL_bin_34_GM002134 and NL_bin_34_GM002188) or (NL_bin_34_GM001478 and NL_bin_34_GM002134 and NL_bin_34_GM002188).